Path2Models BMID000000140544: Pentose phosphate pathway
Organism: Lactobacillus helveticus (strain DPC 4571)
19 reactions and 26 genes.
The model assigns no subsystems; reactions are grouped by the KEGG pathway of their KEGG reaction, so a group may be only a fragment of its pathway. Arrows are two-way because the pipeline did not curate directions.

- D-fructofuranose 1,6-bisphosphate(4-) ⇌ D-glyceraldehyde 3-phosphate + glycerone phosphate in the intracellular. D-fructose-1,6-bisphosphate D-glyceraldehyde-3-phosphate-lyase (glycerone-phosphate-forming) (EC 4.1.2.13), encoded by lhv_1698 or MetaCyc_GJEN_1492_MONOMER. KEGG R01068, R01070.
- H2O + acetyl phosphate(2-) + D-glyceraldehyde 3-phosphate ⇌ D-xylulose 5-phosphate(2-) + phosphate in the intracellular. D-Xylulose 5-phosphate D-glyceraldehyde-3-phosphate-lyase (adding phosphate; acetyl-phosphate-forming) (EC 4.1.2.22, 4.1.2.9), encoded by lhv_0629 or MetaCyc_GJEN_599_MONOMER. KEGG R01621.
- D-xylulose 5-phosphate(2-) ⇌ D-ribulose 5-phosphate(2-) in the intracellular. D-Ribulose-5-phosphate 3-epimerase (EC 5.1.3.1), encoded by lhv_1400 or MetaCyc_GJEN_1262_MONOMER. KEGG R01529.
- D-ribulose 5-phosphate(2-) ⇌ D-ribose 5-phosphate in the intracellular. D-ribose-5-phosphate aldose-ketose-isomerase (EC 5.3.1.20, 5.3.1.6), encoded by lhv_0612 or MetaCyc_GJEN_583_MONOMER. KEGG R01056.
- H(+) + AMP + 5-phosphoribosyl diphosphate ⇌ ATP + D-ribose 5-phosphate in the intracellular. ATP:D-ribose-5-phosphate diphosphotransferase (EC 2.7.6.1), encoded by lhv_0137 or lhv_0240. KEGG R01049.
- H(+) + ADP + D-ribose 5-phosphate ⇌ ATP + beta-D-ribose in the intracellular. ATP:D-ribose 5-phosphotransferase (EC 2.7.1.15), encoded by lhv_0611. KEGG R01051.
- alpha-D-ribose 1-phosphate(2-) ⇌ D-ribose 5-phosphate in the intracellular. D-Ribose 1,5-phosphomutase (EC 5.4.2.2, 5.4.2.7), encoded by lhv_0728. KEGG R01057.
- CO(2) + D-ribulose 5-phosphate(2-) + NADPH ⇌ 6-phosphonatooxy-D-gluconate + NADP(+) in the intracellular. 6-phospho-D-gluconate:NADP+ 2-oxidoreductase (decarboxylating) (EC 1.1.1.-, 1.1.1.44), encoded by lhv_2102 or MetaCyc_GJEN_1833_MONOMER. KEGG R01528.
- H2O + 6-O-phosphono-D-glucono-1,5-lactone ⇌ H(+) + 6-phosphonatooxy-D-gluconate in the intracellular. 6-Phospho-D-glucono-1,5-lactone lactonohydrolase (EC 3.1.1.31), encoded by lhv_0700 or MetaCyc_GJEN_387_MONOMER. KEGG R02035.
- H(+) + 6-phosphonatooxy-D-gluconate + ADP ⇌ ATP + D-gluconate in the intracellular. ATP:D-Gluconate 6-phosphotransferase (EC 2.7.1.12), encoded by lhv_0375 or MetaCyc_GJEN_336_MONOMER. KEGG R01737.
- H(+) + 6-O-phosphono-D-glucono-1,5-lactone + NADPH ⇌ NADP(+) + beta-D-glucose 6-phosphate(2-) in the intracellular. D-glucose-6-phosphate:NADP+ 1-oxidoreductase (EC 1.1.1.49), encoded by lhv_0432 or MetaCyc_GJEN_387_MONOMER. KEGG R00835, R02736.
- alpha-D-glucose 6-phosphate(2-) ⇌ beta-D-glucose 6-phosphate(2-) in the intracellular. alpha-D-Glucose 6-phosphate ketol-isomerase (EC 5.1.3.15, 5.3.1.9), encoded by lhv_0795. KEGG R02739.
- H2O + NADP(+) + D-glyceraldehyde 3-phosphate ⇌ 2 H(+) + 3-phospho-D-glycerate + NADPH in the intracellular. D-glyceraldehyde 3-phosphate:NADP+ oxidoreductase (EC 1.2.1.9), encoded by MetaCyc_GJEN_693_MONOMER. KEGG R01058.
- H(+) + D-fructofuranose 1,6-bisphosphate(4-) + ADP ⇌ ATP + beta-D-fructofuranose 6-phosphate(2-) in the intracellular. ATP:D-fructose-6-phosphate 1-phosphotransferase (EC 2.7.1.11), encoded by lhv_1049 or MetaCyc_GJEN_954_MONOMER. KEGG R00756, R04779.
- beta-D-fructofuranose 6-phosphate(2-) ⇌ alpha-D-glucose 6-phosphate(2-) in the intracellular. alpha-D-Glucose 6-phosphate ketol-isomerase (EC 5.3.1.9), encoded by lhv_0795 or MetaCyc_GJEN_741_MONOMER. KEGG R02740.
- H2O + D-fructofuranose 1,6-bisphosphate(4-) ⇌ beta-D-fructofuranose 6-phosphate(2-) + phosphate in the intracellular. D-Fructose-1,6-bisphosphate 1-phosphohydrolase (EC 3.1.3.11), encoded by lhv_1049 or MetaCyc_GJEN_697_MONOMER. KEGG R00762, R04780.
- H(+) + AMP + D-fructofuranose 1,6-bisphosphate(4-) ⇌ ADP + beta-D-fructofuranose 6-phosphate(2-) in the intracellular. ADP:D-fructose-6-phosphate 1-phosphotransferase (EC 2.7.1.146), encoded by lhv_1049. KEGG R05805, R09084.
- H(+) + 2-deoxy-D-ribofuranose 5-phosphate(2-) + ADP ⇌ ATP + Deoxyribose in the intracellular. R02750 (EC 2.7.1.15), encoded by lhv_0611. KEGG R02750.
- H(+) + 2-phospho-D-glycerate + ADP ⇌ D-glycerate + ATP in the intracellular. ATP:(R)-glycerate 2-phosphotransferase (EC 2.7.1.165, 2.7.1.31), encoded by MetaCyc_GJEN_714_MONOMER. KEGG R08572.